PS_utrecht_gapfilled_RCH2-larabinose (NJPBioInfoProjects/bf768_final_project_psimiae_database): Pentose and glucuronate interconversions
Organism: an organism or community that the file does not name
3 reactions.
The model file names no subsystems; reactions are grouped by the subsystem or pathway that their identifiers have in BiGG, VMH, KEGG or MetaCyc, so a group may be only a fragment of its pathway.

- L-Arabinose -> L-Ribulose in the cytosol. L-Arabinose aldose-ketose-isomerase (EC 5.3.1.4), no gene assigned.
- ATP + L-Ribulose -> H+ + ADP + L-ribulose-5-phosphate in the cytosol. ATP:L-ribulose 5-phosphotransferase (EC 2.7.1.16), no gene assigned.
- L-ribulose-5-phosphate -> D-Xylulose5-phosphate in the cytosol. L-ribulose-5-phosphate 4-epimerase (EC 5.1.3.4), no gene assigned.